One subsystem of AGORA2 Campylobacter coli 317 04, a genome-scale metabolic model of Campylobacter coli 317 04, version 2.01: 15 reactions and 20 genes.

1. Lysine biosynthesis AAA pathway 2/AcetylCoA to Lysine
   N2-Acetyl-L-aminoadipyl-delta-phosphate + NADPH => N2-Acetyl-L-aminoadipate semialdehyde + NADP+ + phosphate  (cytosol)
   Genes: WP_002824902.1 or CCO71_RS01180
   MetaNetX MNXR22677

2. N2-(D-1-carboxylethyl)-L-lysine:NADP+ oxidoreductase (L-lysine-forming)
   H2O + Lysopine + NADP+ <=> H+ + L-lysine + NADPH + Pyruvate  (cytosol)
   Genes: WP_002824859.1 or CCO71_RS00910

3. lysine decarboxylase, EC 4.1.1.18
   H+ + L-lysine => 1,5-Diaminopentane + CO2  (cytosol)
   Genes: CCO71_RS07660 or WP_042966611.1
   MetaNetX MNXR3346

4. N6-(L-1,3-Dicarboxypropyl)-L-lysine:NAD+ oxidoreductase, EC 1.5.1.7
   H2O + NAD+ + L-saccharopinate(1-) <=> 2-Oxoglutarate + H+ + L-lysine + NADH  (cytosol)
   Genes: WP_002825964.1
   MetaNetX MNXR4761

5. Acetyl-L,L-diaminopimelate aminotransferase, EC 2.6.1.-
   2-Oxoglutarate + N6-Acetyl-LL-2,6-diaminoheptanedioate <=> N Acetyl L 2 amino 6 oxopimelate + L-glutamate  (cytosol)
   Genes: 887300.3.348.peg
   MetaNetX MNXR36038

6. N6-(L-1,3-Dicarboxypropyl)-L-lysine:NAD+ oxidoreductase
   H2O + NAD+ + L-saccharopinate(1-) <=> L-allysine + L-glutamate + H+ + NADH  (cytosol)
   Genes: WP_002825632.1
   MetaNetX MNXR70279

7. succinyldiaminopimelate transaminase, EC 2.6.1.17
   2-Oxoglutarate + N-Succinyl-LL-2,6-diaminoheptanedioate <=> L-glutamate + N-Succinyl-2-L-amino-6-oxoheptanedioate  (cytosol)
   Genes: 887300.3.1100_8.peg
   MetaNetX MNXR32377

8. 4-hydroxy-tetrahydrodipicolinate synthase
   L-Aspartate 4-semialdehyde + Pyruvate <=> 4-hydroxy-tetrahydrodipicolinate + H2O + H+  (cytosol)
   Genes: 887300.3.1538.peg

9. 4-hydroxy-tetrahydrodipicolinate reductase
   4-hydroxy-tetrahydrodipicolinate + H+ + NADH <=> H2O + NAD+ + 2,3,4,5-Tetrahydrodipicolinate  (cytosol)
   Genes: 887300.3.1082.peg

10. tetrahydrodipicolinate succinylase, EC 2.3.1.117
   H2O + Succinyl-CoA + 2,3,4,5-Tetrahydrodipicolinate => CoA + N-Succinyl-2-L-amino-6-oxoheptanedioate  (cytosol)
   Genes: 887300.3.264.peg
   MetaNetX MNXR5036

11. N-acetyl-L,L-diaminopimelate deacetylase, EC 3.5.1.47
   H2O + N6-Acetyl-LL-2,6-diaminoheptanedioate <=> LL-2,6-Diaminoheptanedioate + Acetate  (cytosol)
   Genes: 887300.3.1251_17.peg
   MetaNetX MNXR6536

12. diaminopimelate epimerase, EC 5.1.1.7
   LL-2,6-Diaminoheptanedioate <=> meso-2,6-Diaminoheptanedioate  (cytosol)
   Genes: CCO71_RS06165 or WP_002825915.1
   MetaNetX MNXR1432

13. diaminopimelate decarboxylase, EC 4.1.1.20
   meso-2,6-Diaminoheptanedioate + H+ => CO2 + L-lysine  (cytosol)
   Genes: WP_002824702.1 or CCO71_RS00220
   MetaNetX MNXR1430

14. succinyl-diaminopimelate desuccinylase, EC 3.5.1.18
   H2O + N-Succinyl-LL-2,6-diaminoheptanedioate => LL-2,6-Diaminoheptanedioate + Succinate  (cytosol)
   Genes: 887300.3.214.peg
   MetaNetX MNXR4792

15. rxn01421
   2-oxoadipate(2-) + NAD+ + Ammonium <=> 2-aminomuconate(2-) + H2O + H+ + NADH  (cytosol)
   Genes: WP_002825703.1

Genes: 887300.3.1082.peg, 887300.3.1538.peg, WP_002824902.1, CCO71_RS01180, 887300.3.348.peg, WP_002824859.1, CCO71_RS00910, 887300.3.1251_17.peg, WP_002824702.1, CCO71_RS00220, CCO71_RS06165, WP_002825915.1, CCO71_RS07660, WP_042966611.1, WP_002825964.1, WP_002825632.1, 887300.3.214.peg, 887300.3.1100_8.peg, 887300.3.264.peg, WP_002825703.1

Subsystem: Lysine metabolism